ROS detoxification in Haemophilus influenzae PittEE
Subsystem of AGORA2 Haemophilus influenzae PittEE, a genome-scale metabolic model of Haemophilus influenzae PittEE, version 2.01. It holds 3 reactions and 3 genes.
Reactions are grouped by the subsystem they have in other AGORA2 strains.

- 2 H+ + 2 superoxide → Hydrogen peroxide + O2 in the cytoplasm. Superoxide Dismutase (EC 1.15.1.1), encoded by Haemophilus_influenzae_PittEE__.RAST.CDS.1337.
- Hydrogen peroxide + Reduced thioredoxin → 2 H2O + Oxidized thioredoxin in the cytoplasm. hydrogen peroxide reductase (thioredoxin) (EC 1.11.1.7), encoded by Haemophilus_influenzae_PittEE__.RAST.CDS.579.
- 2 Hydrogen peroxide → 2 H2O + O2 in the cytoplasm. Hydrogen-Peroxide:Hydrogen-Peroxide Oxidoreductase Ec:1.11.1.6, encoded by Haemophilus_influenzae_PittEE__.RAST.CDS.1479.

Genes: Haemophilus_influenzae_PittEE__.RAST.CDS.1337, Haemophilus_influenzae_PittEE__.RAST.CDS.579, Haemophilus_influenzae_PittEE__.RAST.CDS.1479